The Consensus Genome-Scale Metabolic Model of Yeast (hongzhonglu/digital_cell_course): Phenylalanine metabolism
Organism: Saccharomyces cerevisiae S288C
7 reactions and 11 genes.

1. aldehyde dehydrogenase (2-phenylethanol, NAD), EC 1.1.1.1
   H+ + NADH + phenylacetaldehyde -> 2-phenylethanol + NAD  (mitochondrion)
   Genes: ADH4 or ADH3
   Evidence: PMID 12499363

2. phenylpyruvate decarboxylase, EC 4.1.1.43
   H+ + keto-phenylpyruvate -> CO2 + phenylacetaldehyde  (cytoplasm)
   Genes: ARO10
   Evidence: PMID 12902239
   Note: MetaNetX ID curated (PR #220)

3. aldehyde dehydrogenase (2-phenylethanol, NAD), EC 1.1.1.-, 1.1.1.1, 1.1.1.284
   H+ + NADH + phenylacetaldehyde -> 2-phenylethanol + NAD  (cytoplasm)
   Genes: ADH5 or SFA1 or ADH1
   Evidence: PMID 12702265

4. aldehyde dehydrogenase (2-phenylethanol, NADP), EC 1.1.1.2
   H+ + NADPH + phenylacetaldehyde -> 2-phenylethanol + NADP(+)  (cytoplasm)
   Genes: ADH7 or ADH6
   Evidence: PMID 11742541, 12423374

5. aldehyde dehydrogenase (phenylacetaldehyde, NAD), EC 1.2.1.3
   H2O + NAD + phenylacetaldehyde -> 2 H+ + NADH + phenylacetic acid  (cytoplasm)
   Genes: ALD3 or ALD2
   Evidence: PMID 8801420

6. 2-phenylacetamide amidohydrolase, EC 3.5.1.4
   H2O + 2-Phenylacetamide <-> ammonium + phenylacetic acid  (cytoplasm)
   Genes: AMD2
   Note: added after new annotation (PR #142)

7. R06790
   H+ + phenylacetic acid -> 4-hydroxyphenyl acetate  (cytoplasm)
   Note: metabolites observed in metabolomics data (PR #156) | MetaNetX ID curated (PR #220)

Genes: ADH5, SFA1, ADH1, ADH4, ADH3, ADH7, ADH6, ALD3, ALD2, ARO10, AMD2